Gut microbiome atlas model msp_1244: Reactions with no subsystem (part 1 of 2)
Organism: Collinsella aerofaciens (metagenomic species pangenome msp_1244)
267 reactions.

1. Raffinose:raffinose alpha-D-galactosyltransferase (rxn00031), EC 2.4.1.166
   2 Melitose <-> Sucrose + 1F-alpha-D-Galactosylraffinose  (cytosol)

2. CoA:NAD+ oxidoreductase (rxn00067), EC 1.8.1.14
   NADH + H+ + CoA-disulfide -> NAD + 2 CoA  (cytosol)

3. Triphosphate phosphohydrolase (rxn00106), EC 3.6.1.25, 3.6.1.1
   Phosphate + PPi -> H2O + Triphosphate  (cytosol)

4. ATP:polyphosphate phosphotransferase (rxn00104), EC 2.7.4.1
   ADP + H+ + Triphosphate -> ATP + PPi  (cytosol)

5. adenylate kinase (Inorganic triphosphate) (rxn10052), EC 2.7.4.3
   AMP + H+ + Triphosphate <-> ADP + PPi  (cytosol)

6. Adenosine 3',5'-bisphosphate 3'(2')-phosphohydrolase (rxn00137), EC 3.1.3.7
   H2O + Adenosine 3-5-bisphosphate -> Phosphate + AMP + H+  (cytosol)

7. S-Adenosyl-L-homocysteine aminohydrolase (rxn00142), EC 3.5.4.28
   NH3 + S-Inosyl-L-homocysteine -> H2O + S-Adenosyl-homocysteine + H+  (cytosol)

8. uroporphyrinogen methyltransferase (rxn09557), EC 2.1.1.107
   2 S-Adenosyl-L-methionine + UroporphyrinogenIII <-> 2 S-Adenosyl-homocysteine + 4 H+ + Sirohydrochlorin  (cytosol)

9. sirohydrochlorin ferrochelatase (rxn12221)
   Fe2+ + Sirohydrochlorin <-> 2 H+ + Siroheme  (cytosol)

10. Biomass_Bacteria
   54.613 H2O + 59.98 ATP + 0.001787 NAD + 4.5e-05 NADH + 0.000335 NADPH + 0.000112 NADP + 0.000168 CoA + 0.01128 NH3 + 0.000223 FAD + 0.000223 Pyridoxal phosphate + 0.000223 S-Adenosyl-L-methionine + 0.000279 Acetyl-CoA + 0.2557 L-Glutamate + 0.000223 Heme + 0.003008 Mn2+ + 0.5953 Glycine + 0.003008 Zn2+ + 0.4991 L-Alanine + 0.2091 GTP + 0.3334 L-Lysine + 0.2342 L-Aspartate + 0.000223 GSH + 0.00376 Sulfate + 0.2874 L-Arginine + 0.1298 CTP + 0.2557 L-Glutamine + 0.2097 L-Serine + 0.000223 TPP + 0.003008 Cu2+ + 0.1493 L-Methionine + 0.1401 UTP + 0.004512 Ca2+ + 0.05523 L-Tryptophan + 0.18 L-Phenylalanine + 0.134 L-Tyrosine + 3.1e-05 Malonyl-CoA + 9.8e-05 Succinyl-CoA + 0.08899 L-Cysteine + 0.000223 Tetrahydrofolate + 0.004512 Cl- + 0.4378 L-Leucine + 0.02481 dATP + 0.03327 Putrescine + 0.0921 L-Histidine + 0.000223 5-10-Methylenetetrahydrofolate + 0.2148 L-Proline + 0.2342 L-Asparagine + 0.003008 Co2+ + 0.4119 L-Valine + 0.2465 L-Threonine + 0.000223 10-Formyltetrahydrofolate + 0.000223 Chorismate + 0.000223 Riboflavin + 0.02561 dGTP + 0.007519 Mg + 0.006744 Spermidine + 0.2823 L-Isoleucine + 0.000223 5-Methyltetrahydrofolate + 0.02561 dCTP + 0.02481 TTP + 0.000223 Siroheme + 5.5e-05 Bactoprenyl diphosphate + 0.006767 Fe2+ + 0.006767 fe3 + 0.001345 two linked disacharide tripeptide murein units (uncrosslinked, middle of chain) + 0.000605 two disacharide linked murein units, tripeptide crosslinked tetrapeptide (A2pm->D-ala) (middle of chain) + 0.005381 two linked disacharide tetrapeptide murein units (uncrosslinked, middle of chain) + 0.005448 two disacharide linked murein units, tetrapeptide corsslinked tetrapeptide (A2pm->D-ala) (middle of chain) + 0.000673 three disacharide linked murein units (tetrapeptide crosslinked tetrapeptide (A2pm->D-ala) & tetrapeptide corsslinked tetrapeptide (A2pm->D-ala)) (middle of chain) -> 59.81 ADP + 58.8062 Phosphate + 0.7498 PPi + 59.81 H+ + Biomass  (cytosol)

11. 2,3-Diaminopropionate ammonia-lyase (rxn00144), EC 4.3.1.15
   H2O + H+ + 2,3-Diaminopropionate -> 2 NH3 + Pyruvate  (cytosol)

12. Cystathionine L-homocysteine-lyase (deaminating) (rxn00950), EC 4.4.1.8
   H2O + Cystathionine <-> NH3 + Pyruvate + Homocysteine  (cytosol)

13. 2-Acetolactate pyruvate-lyase (carboxylating) (rxn02185), EC 2.2.1.6
   TPP + ALCTT <-> Pyruvate + 2-Hydroxyethyl-ThPP  (cytosol)

14. rxn05938, EC 1.2.7.1
   CoA + Pyruvate + Oxidizedferredoxin -> CO2 + Acetyl-CoA + H+ + Reducedferredoxin  (cytosol)

15. Acetyl-CoA:maltose O-acetyltransferase (rxn01133), EC 2.3.1.79
   Acetyl-CoA + Maltose -> CoA + Acetyl-maltose  (cytosol)

16. Acetyl-CoA:chloramphenicol O3-acetyltransferase (rxn02199), EC 2.3.1.28
   Acetyl-CoA + Chloramphenicol -> CoA + Chloramphenicol 3-acetate  (cytosol)

17. Acyl-CoA:beta-D-galactoside 6-acetyltransferase (rxn06190), EC 2.3.1.18
   Acetyl-CoA + beta-D-Galactoside -> CoA + 6-Acetyl-beta-D-galactoside  (cytosol)

18. Acetyl-CoA:2-deoxystreptamine-antibiotic N3'-acetyltransferase (rxn06660), EC 2.3.1.81
   Acetyl-CoA + 2-Deoxystreptamine antibiotic -> CoA + N3'-Acetyl-2-deoxystreptamine antibiotic  (cytosol)

19. Acetyl-CoA:carbon-dioxide ligase (ADP-forming) (rxn06673), EC 6.4.1.2
   Acetyl-CoA + Carboxybiotin-carboxyl-carrier protein -> Malonyl-CoA + Holo-[carboxylase]  (cytosol)

20. biotin-carboxyl-carrier-protein:carbon-dioxide ligase (ADP-forming) (rxn06672), EC 6.3.4.14
   ATP + H2CO3 + Holo-[carboxylase] <-> ADP + Phosphate + H+ + Carboxybiotin-carboxyl-carrier protein  (cytosol)

21. D-glucose O-acetyltransferase (rxn08607), EC 2.3.1.79
   Acetyl-CoA + D-Glucose -> CoA + 6-Acetyl-D-glucose  (cytosol)

22. Acetyl-CoA:histone acetyltransferase (rxn11984), EC 2.3.1.48
   Acetyl-CoA + Histone-L-lysine -> CoA + Acetylhistone  (cytosol)

23. Enoyl-CoA hydratase/aldolase (rxn12676)
   H2O + 4-Coumaroyl-CoA <-> Acetyl-CoA + p-Hydroxybenzaldehyde  (cytosol)

24. 4-hydroxybenzoyl-CoA formation (rxn13207)
   H2O + NAD + CoA + 4-Coumaroyl-CoA <-> NADH + Acetyl-CoA + H+ + 4-hydroxybenoyl-CoA  (cytosol)

25. acetyl-CoA:phosphinothricin N-acetyltransferase (rxn14279), EC 2.3.1.183
   Acetyl-CoA + Phosphinothricin <-> CoA + N-Acetylphinothricin  (cytosol)

26. 4-hydroxybenzoate formation (rxn13208)
   H2O + 4-hydroxybenoyl-CoA <-> CoA + H+ + 4-Hydroxybenzoate  (cytosol)

27. 4-hydroxy-benzyl-alcohol dehydrogenase (rxn12239)
   NAD + 4-Hydroxy-benzylalcohol <-> NADH + H+ + p-Hydroxybenzaldehyde  (cytosol)

28. L-Glutamate:ferredoxin oxidoreductase (transaminating) (rxn05760), EC 1.4.7.1
   2 L-Glutamate + Oxidizedferredoxin <-> 2-Oxoglutarate + L-Glutamine + 2 H+ + Reducedferredoxin  (cytosol)

29. 4-Hydroxy-L-glutamate:2-oxoglutarate aminotransferase (rxn02339), EC 2.6.1.23, 2.6.1.1
   2-Oxoglutarate + 4-Hydroxy-L-glutamate <-> L-Glutamate + 4-Hydroxy-2-oxoglutarate  (cytosol)

30. 2-oxoglutarate synthase (rev) (rxn05939), EC 1.2.7.3
   CO2 + H+ + Succinyl-CoA + Reducedferredoxin <-> CoA + 2-Oxoglutarate + Oxidizedferredoxin  (cytosol)

31. rxn11732, EC 1.1.1.95
   NADH + 2-Oxoglutarate + H+ -> NAD + 2-Hydroxyglutarate  (cytosol)

32. Ferredoxin:NADP+ oxidoreductase (rxn05937), EC 1.18.1.2
   NADP + H+ + Reducedferredoxin <-> NADPH + Oxidizedferredoxin  (cytosol)

33. 2-oxobutanoate:ferredoxin 2-oxidoreductase (CoA-propionylating) (rxn05940), EC 1.2.7.1, 1.2.7.2
   CoA + 2-Oxobutyrate + Oxidizedferredoxin <-> CO2 + H+ + Propionyl-CoA + Reducedferredoxin  (cytosol)

34. Phosphoenolpyruvate:protein-L-histidine N-pros-phosphotransferase (rxn06200), EC 2.7.3.9
   Pyruvate + H+ + Protein N-pros-phosphohistidine -> Phosphoenolpyruvate + Protein histidine  (cytosol)

35. CTP:pyruvate O2-phosphotransferase (rxn00411), EC 2.7.1.40
   Phosphoenolpyruvate + CDP -> Pyruvate + CTP  (cytosol)

36. PDH2 (rxn10951), EC 1.2.7.1
   CoA + Pyruvate + FMN + H+ -> CO2 + Acetyl-CoA + FMNH2  (cytosol)

37. cob(II)yrinic acid-a,c-diamide:FMN oxidoreductase (rxn03533), EC 1.16.8.1
   FMN + 2 H+ + 2 Cob(II)yrinate diamide <-> FMNH2 + 2 Cob(I)yrinate diamide  (cytosol)

38. TMDSf (rxn11007), EC 2.1.1.45
   5-10-Methylenetetrahydrofolate + dUMP + FMNH2 <-> FMN + Tetrahydrofolate + dTMP  (cytosol)

39. 5,6,7,8-Tetrahydrofolate:NAD+ oxidoreductase (rxn00685), EC 1.5.1.3
   NAD + Tetrahydrofolate -> NADH + 3 H+ + Folate  (cytosol)

40. 5,6,7,8-Tetrahydrofolate:NADP+ oxidoreductase (rxn00687), EC 1.5.1.3
   NADP + Tetrahydrofolate -> NADPH + 3 H+ + Folate  (cytosol)

41. Hypothetical enzyme (rxn13147)
   H2O + Pyruvate + Glyceraldehyde3-phosphate -> Phosphate + CO2 + 1-Deoxy-D-xylulose  (cytosol)

42. thiazole synthesis from xylulose (rxn10816)
   L-Tyrosine + L-Cysteine + 1-Deoxy-D-xylulose -> H2O + CO2 + NH3 + Pyruvate + 2 H+ + 4-Methyl-5--2-hydroxyethyl-thiazole + 4-Hydroxy-benzylalcohol  (cytosol)

43. rxn90004, EC 2.7.1.40
   Pyruvate + dCTP <-> Phosphoenolpyruvate + dCDP  (cytosol)

44. UTP:pyruvate O2-phosphotransferase (rxn00460), EC 2.7.1.40
   UDP + Phosphoenolpyruvate -> Pyruvate + UTP  (cytosol)

45. rxn90005, EC 2.7.1.40
   Pyruvate + TTP <-> Phosphoenolpyruvate + dTDP  (cytosol)

46. ITP:pyruvate O2-phosphotransferase (rxn00517), EC 2.7.1.40
   Phosphoenolpyruvate + IDP -> Pyruvate + ITP  (cytosol)

47. ITP:D-fructose-6-phosphate 1-phosphotransferase (rxn00557), EC 2.7.1.11
   ITP + D-fructose-6-phosphate -> IDP + D-fructose-1,6-bisphosphate  (cytosol)

48. adentylate kinase (ITP) (rxn08067), EC 2.7.4.3
   AMP + ITP <-> ADP + IDP  (cytosol)

49. ITP:Sedoheptulose 7-phosphate 1-phosphotransferase (rxn01348), EC 2.7.1.11
   ITP + Sedoheptulose7-phosphate -> IDP + Sedoheptulose 1,7-bisphosphate  (cytosol)

50. UTP:D-fructose-6-phosphate 1-phosphotransferase (rxn00556), EC 2.7.1.11
   UTP + D-fructose-6-phosphate -> UDP + D-fructose-1,6-bisphosphate  (cytosol)

51. UTP:Sedoheptulose 7-phosphate 1-phosphotransferase (rxn01347), EC 2.7.1.11
   UTP + Sedoheptulose7-phosphate -> UDP + Sedoheptulose 1,7-bisphosphate  (cytosol)

52. UDP-N-acetylglucosamine diphosphorylase (rxn09486), EC 2.7.7.23
   UTP + N-Acetyl-D-glucosamine1-phosphate <-> PPi + UDP-N-acetyl-D-galactosamine  (cytosol)

53. UDP-N-acetyl-D-galactosamine pyrophosphohydrolase (periplasm) (rxn09340), EC 3.6.1.45
   H2O + UDP-N-acetyl-D-galactosamine -> UMP + N-Acetyl-D-galactosamine 1-phosphate  (cytosol)

54. UDPMurAc(oyl-L-Ala-D-gamma-Glu-L-Lys-D-Ala-D-Ala):undecaprenyl- (rxn03902), EC 2.7.8.13
   Undecaprenylphosphate + UDP-N-acetylmuramoyl-L-alanyl-D-glutamyl-L-lysyl-D-alanyl-D-alanine <-> UMP + N-acetylmuramoyl-L-alanyl-D-glutamyl-L-lysyl-D-alanyl-D-alanine-diphosphoundecaprenol  (cytosol)

55. UDP-N-acetylglucosamine-N-acetylmuramyl-(pentapeptide)pyrophosphoryl-undecaprenol N-acetylglucosamine transferase (rxn03405), EC 2.4.1.227
   UDP-N-acetylglucosamine + N-acetylmuramoyl-L-alanyl-D-glutamyl-L-lysyl-D-alanyl-D-alanine-diphosphoundecaprenol <-> UDP + Undecaprenyl-diphospho-N-acetylmuramoyl-(N-acetylglucosamine)-L-alanyl-D-glutamyl-L-lysyl-D-alanyl-D-alanine  (cytosol)

56. Undecaprenyl-diphospho-N-acetylmuramoyl-(N-acetylglucosamine)- (rxn03406), EC 6.3.1.2
   ATP + NH3 + Undecaprenyl-diphospho-N-acetylmuramoyl-(N-acetylglucosamine)-L-alanyl-D-glutamyl-L-lysyl-D-alanyl-D-alanine -> ADP + Phosphate + H+ + Undecaprenyl-diphospho-N-acetylmuramoyl-(N-acetylglucosamine)-L-alanyl-D-glutaminyl-L-lysyl-D-alanyl-D-alanine  (cytosol)

57. CTP:D-fructose-6-phosphate 1-phosphotransferase (rxn00554), EC 2.7.1.11
   CTP + D-fructose-6-phosphate -> CDP + D-fructose-1,6-bisphosphate  (cytosol)

58. CTP:Sedoheptulose 7-phosphate 1-phosphotransferase (rxn01346), EC 2.7.1.11
   CTP + Sedoheptulose7-phosphate -> CDP + Sedoheptulose 1,7-bisphosphate  (cytosol)

59. ribonucleoside-triphosphate reductase (CTP) (flavodoxin) (rxn09237)
   CTP + flavodoxin (reduced) <-> H2O + dCTP + flavodoxin (oxidized)  (cytosol)

60. flavodoxin reductase (NADPH) (rxn08519), EC 1.18.1.2
   NADPH + H+ + flavodoxin (oxidized) <-> NADP + flavodoxin (reduced)  (cytosol)

61. ribonucleoside-triphosphate reductase (ATP) (flavodoxin) (rxn09235)
   ATP + flavodoxin (reduced) <-> H2O + dATP + flavodoxin (oxidized)  (cytosol)

62. rxn90003, EC 2.7.2.3
   H+ + dATP + 3-Phosphoglycerate <-> dADP + 1,3-Bisphospho-D-glycerate  (cytosol)

63. 3-Phospho-D-glyceroyl phosphate phosphohydrolase (rxn01103), EC 3.6.1.7
   H2O + 1,3-Bisphospho-D-glycerate -> Phosphate + 2 H+ + 3-Phosphoglycerate  (cytosol)

64. rxn90002, EC 2.7.2.3
   H+ + 3-Phosphoglycerate + dGTP <-> 1,3-Bisphospho-D-glycerate + dGDP  (cytosol)

65. phosphopantothenate-cysteine ligase (rxn10003), EC 6.3.2.5
   CTP + L-Cysteine + 4-phosphopantothenate -> Phosphate + H+ + CDP + (R)-4'-Phosphopantothenoyl-L-cysteine  (cytosol)

66. (S)-2-Aceto-2-hydroxybutanoate pyruvate-lyase (carboxylating) (rxn03194), EC 2.2.1.6
   2-Oxobutyrate + 2-Hydroxyethyl-ThPP -> TPP + 2-Aceto-2-hydroxybutanoate  (cytosol)

67. D-xylulose-5-phosphate:thiamin diphosphate (rxn04676), EC 2.2.1.1, 2.2.1.3
   TPP + D-Xylulose5-phosphate <-> Glyceraldehyde3-phosphate + 2-(1,2-Dihydroxyethyl)-TPP  (cytosol)

68. D-Sedoheptulose-7-phosphate:thiamin diphosphate (rxn04678), EC 2.2.1.1
   TPP + Sedoheptulose7-phosphate <-> ribose-5-phosphate + 2-(1,2-Dihydroxyethyl)-TPP  (cytosol)

69. ATP:D-fructose 6-phosphotransferase (rxn00547), EC 2.7.1.1, 2.7.1.4
   ATP + D-Fructose -> ADP + D-fructose-6-phosphate  (cytosol)

70. Pyrophosphate:D-fructose-6-phosphate 1-phosphotransferase (rxn00551), EC 2.7.1.90
   PPi + D-fructose-6-phosphate -> Phosphate + H+ + D-fructose-1,6-bisphosphate  (cytosol)

71. D-Glucose-6-phosphate ketol-isomerase (rxn00558), EC 5.3.1.9
   D-glucose-6-phosphate <-> D-fructose-6-phosphate  (cytosol)

72. trans-1,2-dihydrobenzene-1,2-diol:NADP+ oxidoreductase (rxn00585), EC 1.3.1.20
   NADP + trans-1,2-Dihydrobenzene-1,2-diol -> NADPH + H+ + Catechol  (cytosol)

73. 6-Phospho-beta-D-glucosyl-(1,4)-D-gluxose glucohydrolase (rxn00608), EC 3.2.1.86
   H2O + cellobiose 6-phoshate -> D-Glucose + D-glucose-6-phosphate  (cytosol)

74. Amylomaltase (maltohexaose) (rxn08129), EC 2.4.1.25
   Maltose + Maltohexaose <-> D-Glucose + Maltoheptaose  (cytosol)

75. Glucokinase (rxn09502), EC 2.7.1.2
   ATP + D-Glucose -> ADP + beta-D-Glucose 6-phosphate  (cytosol)

76. beta-glucosidase (methyl-alpha-D-glucoside) (rxn09978), EC 3.2.1.21
   H2O + alpha-Methyl-D-glucoside <-> D-Glucose + Methanol  (cytosol)

77. beta-glucosidase (rxn09979), EC 3.2.1.21
   H2O + beta-Methylglucoside <-> D-Glucose + Methanol  (cytosol)

78. Protein-L-glutamate-O4-methyl-ester acylhydrolase (rxn06196), EC 3.1.1.61
   H2O + Protein glutamate methyl ester <-> H+ + Methanol + Protein glutamate  (cytosol)

79. S-Adenosyl-L-methionine:protein-L-glutamate O-methyltransferase (rxn06195), EC 2.1.1.80
   S-Adenosyl-L-methionine + Protein glutamate -> S-Adenosyl-homocysteine + Protein glutamate methyl ester  (cytosol)

80. rxn11511, EC 3.5.-.-
   H2O + Fructoselysine 6-phosphate <-> L-Lysine + D-glucose-6-phosphate  (cytosol)

81. Lysyl-tRNA synthetase (rxn08857), EC 6.1.1.6
   ATP + L-Lysine + H+ + tRNA(Lys) -> PPi + AMP + L-Lysine-tRNA (Lys)  (cytosol)

82. Glycerophosphodiester glycerophosphohydrolase (rxn00622), EC 3.1.4.46
   H2O + Glycerophosphodiester -> Alcohol + Glycerol-3-phosphate  (cytosol)

83. G3POA_BS (rxn05269), EC 2.3.1.15
   Glycerol-3-phosphate + 0.1 Palmitoyl-CoA + 0.03 strcoa + 0.03 Myristoyl-CoA + 0.07 fa11coa + 0.17 fa12coa + 0.01 fa1coa + 0.2 fa3coa + 0.34 fa4coa + 0.05 fa6coa <-> CoA + 0.01 1ag3p_BS  (cytosol)

84. glycerol-3-phosphate O-acyltransferase (rxn10410), EC 2.3.1.15
   Glycerol-3-phosphate + 0.1 Palmitoyl-CoA + 0.03 strcoa + 0.03 Myristoyl-CoA + 0.07 Iso-C17:0 CoA + 0.17 Anteiso-C17:0 CoA + 0.01 Iso-C14:0 CoA + 0.2 Iso-C15:0 CoA + 0.34 Anteiso-C15:0 CoA + 0.05 Iso-C16:0 CoA <-> CoA + 0.01 1ag3p_BS  (cytosol)

85. glycerol-3-phosphate acyltransferase (C12:0) (rxn08546), EC 2.3.1.15
   Glycerol-3-phosphate + Dodecanoyl-ACP -> ACP + 1-dodecanoyl-sn-glycerol 3-phosphate  (cytosol)

86. tetradecanoyl-ACP:[acyl-carrier-protein] transferase (rxn05457), EC 2.3.1.1
   CoA + Myristoyl-ACP <-> Myristoyl-CoA + ACP  (cytosol)

87. myristoyl-glycerol-3-phosphate O-acyltransferase (rxn10203), EC 2.3.1.15
   Glycerol-3-phosphate + Myristoyl-CoA -> CoA + 1-tetradecanoyl-sn-glycerol 3-phosphate  (cytosol)

88. glycerol-3-phosphate acyltransferase (C14:1) (rxn08548), EC 2.3.1.15
   Glycerol-3-phosphate + Tetradecenoyl-ACP <-> ACP + 1-tetradec-7-enoyl-sn-glycerol 3-phosphate  (cytosol)

89. glycerol-3-phosphate acyltransferase (C18:1) (rxn08552), EC 2.3.1.15
   Glycerol-3-phosphate + Octadecenoyl-ACP <-> ACP + 1-octadec-11-enoyl-sn-glycerol 3-phosphate  (cytosol)

90. glycerol-3-phosphate acyltransferase (C14:0) (rxn08547), EC 2.3.1.15
   Glycerol-3-phosphate + Myristoyl-ACP -> ACP + 1-tetradecanoyl-sn-glycerol 3-phosphate  (cytosol)

91. glycerol-3-phosphate acyltransferase (C16:0) (rxn08549), EC 2.3.1.15
   Glycerol-3-phosphate + Palmitoyl-ACP -> ACP + 1-hexadecanoyl-sn-glycerol 3-phosphate  (cytosol)

92. glycerol-3-phosphate acyltransferase (C16:1) (rxn08550), EC 2.3.1.15
   Glycerol-3-phosphate + Hexadecenoyl-ACP -> ACP + 1-hexadec-9-enoyl-sn-glycerol 3-phosphate  (cytosol)

93. glycerol-3-phosphate acyltransferase (C18:0) (rxn08551), EC 2.3.1.15
   Glycerol-3-phosphate + Octadecanoyl-ACP -> ACP + 1-octadecanoyl-sn-glycerol 3-phosphate  (cytosol)

94. palmitoyl-glycerol-3-phosphate O-acyltransferase (rxn10202), EC 2.3.1.15
   Glycerol-3-phosphate + Palmitoyl-CoA -> CoA + 1-hexadecanoyl-sn-glycerol 3-phosphate  (cytosol)

95. isoheptadecanoyl-glycerol-3-phosphate O-acyltransferase (rxn10205), EC 2.3.1.15
   Glycerol-3-phosphate + fa11coa -> CoA + 1-isoheptadecanoyl-sn-glycerol 3-phosphate  (cytosol)

96. anteisoheptadecanoyl-glycerol-3-phosphate O-acyltransferase (rxn10206), EC 2.3.1.15
   Glycerol-3-phosphate + fa12coa -> CoA + 1-anteisoheptadecanoyl-sn-glycerol 3-phosphate  (cytosol)

97. isotetradecanoyl-glycerol-3-phosphate O-acyltransferase (rxn10207), EC 2.3.1.15
   Glycerol-3-phosphate + fa1coa -> CoA + 1-isotetradecanoyl-sn-glycerol 3-phosphate  (cytosol)

98. isopentadecanoyl-glycerol-3-phosphate O-acyltransferase (rxn10208), EC 2.3.1.15
   Glycerol-3-phosphate + fa3coa -> CoA + 1-isopentadecanoyl-sn-glycerol 3-phosphate  (cytosol)

99. anteisopentadecanoyl-glycerol-3-phosphate O-acyltransferase (rxn10209), EC 2.3.1.15
   Glycerol-3-phosphate + fa4coa -> CoA + 1-anteisopentadecanoyl-sn-glycerol 3-phosphate  (cytosol)

100. isohexadecanoyl-glycerol-3-phosphate O-acyltransferase (rxn10210), EC 2.3.1.15
   Glycerol-3-phosphate + fa6coa -> CoA + 1-isohexadecanoyl-sn-glycerol 3-phosphate  (cytosol)

101. D-Galactose:NAD+ 1-oxidoreductase (rxn00809), EC 1.1.1.21
   NADH + Dulcose -> NAD + 3 H+ + Galactose  (cytosol)

102. aldose-1-epimerase (rxn08582), EC 5.1.3.3
   beta D-Galactose <-> Galactose  (cytosol)

103. D-Galactose:NADP+ 1-oxidoreductase (rxn00811), EC 1.1.1.21
   NADPH + Dulcose -> NADP + 3 H+ + Galactose  (cytosol)

104. sn-Glycero-3-phospho-1-inositol glycerophosphohydrolase (rxn00889), EC 3.1.4.44, 3.1.4.46
   H2O + sn-glycero-3-Phospho-1-inositol -> Glycerol-3-phosphate + L-Inositol  (cytosol)

105. 5-Methyltetrahyfrofolate:(acceptor) oxidoreductase (rxn00909), EC 1.5.1.20, 1.7.99.5
   5-10-Methylenetetrahydrofolate + FADH2 <-> FAD + 5-Methyltetrahydrofolate  (cytosol)

106. S-(5-deoxy-D-ribos-5-yl)-L-homocysteine homocysteine-lyase (rxn00955), EC 4.4.1.21
   H2O + S-Ribosylhomocysteine -> D-Ribose + Homocysteine  (cytosol)

107. citrate hydro-lyase (rxn00973), EC 4.2.1.3
   Citrate <-> Isocitrate  (cytosol)

108. Isomaltose 6-alpha-D-glucanohydrolase (rxn01259), EC 3.2.1.10
   H2O + Brachiose -> 2 D-Glucose  (cytosol)

109. 3-Hydroxy-2-methylpropanoate:NAD+ oxidoreductase (rxn01480), EC 1.1.1.31, 1.1.1.35
   NADH + H+ + 3-Oxo-2-methylpropanoate -> NAD + 3-Hydroxyisobutyrate  (cytosol)

110. Pyrimidine-5'-nucleotide phosphoribo(deoxyribo)hydrolase (rxn01562), EC 3.2.2.10
   H2O + Pyrimidine 5'-nucleotide -> 3 H+ + ribose-5-phosphate + Pyrimidine  (cytosol)

111. ATP:streptomycin 3''-adenylyltransferase (rxn01594), EC 2.7.7.47
   ATP + Streptomycin -> PPi + 3''-Adenylylstreptomycin  (cytosol)

112. O-Succinyl-L-homoserine succinate-lyase (adding cysteine) (rxn01816), EC 2.5.1.48, 4.2.99.9
   Succinate + Cystathionine <-> L-Cysteine + O-Succinyl-L-homoserine  (cytosol)

113. Lactaldehyde:NAD+ 1-oxidoreductase (rxn01835), EC 1.1.1.21
   NADH + H+ + 2-Oxopropanal -> NAD + Lactaldehyde  (cytosol)

114. Propane-1,2-diol:NAD+ 1-oxidoreductase (rxn01879), EC 1.1.1.21
   NADPH + H+ + Lactaldehyde -> NADP + 1,2-Propanediol  (cytosol)

115. D-O-Phosphoserine phosphohydrolase (rxn02046), EC 3.1.3.3
   H2O + D-O-Phosphoserine -> Phosphate + H+ + D-Serine  (cytosol)

116. 2-Propyn-1-al:NAD+ oxidoreductase (rxn02106), EC 1.2.1.3
   H2O + NAD + 2-Propyn-1-al -> NADH + 2 H+ + Propynoate  (cytosol)

117. dTDPglucose 4-epimerase (rxn02138), EC 5.1.3.2
   dTDPglucose <-> dTDP-galactose  (cytosol)

118. (S,S)-Butane-2,3-diol:NAD+ oxidoreductase (rxn02632), EC 1.1.1.76
   NAD + (S,S)-2,3-Butanediol <-> NADH + H+ + (S)-Acetoin  (cytosol)

119. N-Acetylmuramoyl-Ala amidohydrolase (rxn02875), EC 3.5.1.28
   H2O + N-Acetylmuramoyl-Ala <-> L-Alanine + N-Acetyl-D-muramoate  (cytosol)

120. N-Acetylmuramoyl-Ala amidohydrolase (rxn14346), EC 3.5.1.28
   H2O + N-Acetylmuramoyl-Ala <-> L-Alanine + N-Acetylmuramate  (cytosol)

121. 3-Phospho-D-erythronate hydro-lyase (rxn02936), EC 4.2.1.11
   3-Phospho-D-erythronate <-> H2O + Phosphoenol-4-deoxy-3-tetrulosonate  (cytosol)

122. (S)-4-Amino-5-oxopentanoate:NADP+ 5-oxidoreductase (rxn02990), EC 1.2.1.41
   NADP + Phosphate + L-Glutamate1-semialdehyde <-> NADPH + L-Glutamyl 1-phosphate  (cytosol)

123. Androstan-3alpha,17beta-diol:NAD+ oxidoreductase (rxn03008), EC 1.1.1.53
   NADH + H+ + Androstanolone -> NAD + Androstan-3alpha,17beta-diol  (cytosol)

124. Glycodeoxycholate amidohydrolase (rxn03094), EC 3.5.1.24
   H2O + Glycodeoxycholate <-> Glycine + Deoxycholate  (cytosol)

125. Taurodeoxycholate amidohydrolase (rxn03095), EC 3.5.1.24
   H2O + Taurodeoxycholate <-> Taurine + Deoxycholate  (cytosol)

126. ATP:L-methione S-adenosyltransferase (rxn03264), EC 2.5.1.6
   H2O + ATP + Selenomethionine <-> Phosphate + PPi + Se-Adenosylselenomethionine  (cytosol)

127. rxn03282, EC 1.1.1.1
   NAD + 5beta-Cholestane-3alpha,7alpha,26-triol <-> NADH + H+ + 3alpha,7alpha-Dihydroxy-5beta-cholestan-26-al  (cytosol)

128. 3alpha,7alpha-Dihydroxy-5beta-cholestan-26-al:NAD+ oxidoreductase (rxn03106), EC 1.2.1.3
   H2O + NAD + 3alpha,7alpha-Dihydroxy-5beta-cholestan-26-al -> NADH + 2 H+ + 3alpha,7alpha-Dihydroxy-5beta-cholestanate  (cytosol)

129. Se-Adenosylselenohomocysteine hydrolase (rxn03378), EC 3.3.1.1
   H2O + Se-Adenosylselenohomocysteine <-> Adenosine + Selenohomocysteine  (cytosol)

130. Undecaprenyl-diphospho-N-acetylmuramoyl-(N-acetylglucosamine)- (rxn03409), EC 6.3.1.2
   ATP + NH3 + Undecaprenyl-diphospho-N-acetylmuramoyl--N-acetylglucosamine-L-ala-D-glu-meso-2-6-diaminopimeloyl-D-ala-D-ala -> ADP + Phosphate + H+ + Undecaprenyl-diphospho-N-acetylmuramoyl-(N-acetylglucosamine)-L-alanyl-D-glutaminyl-meso-2,6-diaminopimeloyl-D-alanyl-D-alanine  (cytosol)

131. rxn03548, EC 1.1.1.1
   trans-3-Chloro-2-propene-1-ol -> 2 H+ + 3-Chloroallyl aldehyde  (cytosol)

132. ADPglucose:sn-glycerol-3-phosphate 2-beta-D-glucosyltransferase (rxn03553), EC 1.2.1.3
   H2O + 3-Chloroallyl aldehyde -> 3 H+ + cis-3-Chloroacrylic acid  (cytosol)

133. rxn03549, EC 1.1.1.1
   cis-3-Chloro-2-propene-1-ol -> 2 H+ + 3-Chloroallyl aldehyde  (cytosol)

134. (R)-2-Hydroxyacid:NADP+ oxidoreductase (rxn03964), EC 1.1.1.272
   NADP + (S)-3-Sulfolactate <-> NADPH + H+ + 3-Sulfopyruvate  (cytosol)

135. 3-sulfolactate:NAD+ oxidoreductase (rxn14302), EC 1.1.1.272
   NADH + H+ + 3-Sulfopyruvate <-> NAD + 3-Sulfolactate  (cytosol)

136. N,N-dimethyl-1,4-phenylenediamine, aniline:NADP+ oxidoreductase (rxn03977), EC 1.7.1.6
   NADPH + 3 H+ + Methyl yellow -> NADP + Aniline + p-Amino-N,N-dimethylaniline  (cytosol)

137. L-iditol:NAD+ 2-oxidoreductase (rxn04943), EC 1.1.1.14
   NADH + H+ + L-Sorbose -> NAD + L-Iditol  (cytosol)

138. CoA:NADP+ oxidoreductase (rxn04960), EC 1.8.1.14
   NADPH + H+ + CoA-disulfide -> NADP + 2 CoA  (cytosol)

139. di-trans,poly-cis-decaprenyl-diphosphate:isopentenyl-diphosphate (rxn05030), EC 2.5.1.31
   Isopentenyldiphosphate + all trans Decaprenyl diphosphate -> PPi + Bactoprenyl diphosphate  (cytosol)

140. murein polymerizing transglycosylase 2 (three linked units) (rxn08958)
   Undecaprenyl-diphospho-N-acetylmuramoyl--N-acetylglucosamine-L-ala-D-glu-meso-2-6-diaminopimeloyl-D-ala-D-ala + two linked disacharide pentapeptide murein units (uncrosslinked, middle of chain) <-> Bactoprenyl diphosphate + three linked disacharide pentapeptide murein units (uncrosslinked, middle of chain)  (cytosol)